Transport in an organism or community that the file does not name
Subsystem of EbieneusiH348 (maureencarey/paradigm), a genome-scale metabolic model of an organism or community that the file does not name. It holds 131 reactions and 31 genes.
The model file names no subsystems; reactions are grouped by the subsystem or pathway that their identifiers have in BiGG, VMH, KEGG or MetaCyc, so a group may be only a fragment of its pathway.

- ATP [cytosol] + H2O [cytosol] + Bicarbonate [extracellular space] -> ADP [cytosol] + H+ [cytosol] + Bicarbonate [cytosol] + Phosphate [cytosol]. Bicarbonate transport via ABC, encoded by EBI_27106-t26_1-p1.
- ATP [cytosol] + Ethanesulfonate [extracellular space] + H2O [cytosol] -> ADP [cytosol] + Ethanesulfonate [cytosol] + H+ [cytosol] + Phosphate [cytosol]. Ethanesulfonate transport via ABC system, encoded by EBI_22496-t26_1-p1.
- ATP [cytosol] + H2O [cytosol] + Hexanesulfonate [extracellular space] -> ADP [cytosol] + H+ [cytosol] + Hexanesulfonate [cytosol] + Phosphate [cytosol]. Hexanesulfonate transport via ABC system, encoded by EBI_22496-t26_1-p1.
- L-Cysteate [extracellular space] + ATP [cytosol] + H2O [cytosol] -> L-Cysteate [cytosol] + ADP [cytosol] + H+ [cytosol] + Phosphate [cytosol]. Cysteate transport via ABC system, encoded by EBI_22496-t26_1-p1.
- ATP [cytosol] + H2O [cytosol] + Methanesulfonate [extracellular space] -> ADP [cytosol] + H+ [cytosol] + Methanesulfonate [cytosol] + Phosphate [cytosol]. Methanesulfonate transport via ABC system, encoded by EBI_22496-t26_1-p1.
- ATP [cytosol] + H2O [cytosol] + Proline betaine [extracellular space] -> ADP [cytosol] + H+ [cytosol] + Phosphate [cytosol] + Proline betaine [cytosol]. Proline betaine transport in via ABC system (EC 3.6.3.32), encoded by EBI_27332-t26_1-p1.
- ATP [cytosol] + Iron (Fe3+) [extracellular space] + H2O [cytosol] -> ADP [cytosol] + Iron (Fe3+) [cytosol] + H+ [cytosol] + Phosphate [cytosol]. Iron (III) transport via ABC system (EC 3.6.3.30), encoded by (EBI_26170-t26_1-p1 and EBI_27106-t26_1-p1) or EBI_26170-t26_1-p1 or EBI_27106-t26_1-p1.
- ATP [cytosol] + H2O [cytosol] + Potassium [extracellular space] + Sodium [cytosol] -> ADP [cytosol] + H+ [cytosol] + Potassium [cytosol] + Sodium [extracellular space] + Phosphate [cytosol]. Na+/K+ Exchanging ATPase (EC 3.6.3.9), encoded by EBI_21689-t26_1-p1.
- ATP [cytosol] + Beta-1,3/1,4-glucan (Barley, n=6, Glc beta1->3,4 Glc) [extracellular space] + H2O [cytosol] -> ADP [cytosol] + Beta-1,3/1,4-glucan (Barley, n=6, Glc beta1->3,4 Glc) [cytosol] + H+ [cytosol] + Phosphate [cytosol]. Glucan transport via ATP transporter, encoded by EBI_26864-t26_1-p1.
- ARSENOBETAINE C5H11AsO2 [extracellular space] + ATP [cytosol] + H2O [cytosol] -> ADP [cytosol] + ARSENOBETAINE C5H11AsO2 [cytosol] + H+ [cytosol] + Phosphate [cytosol]. Arsenobetaine transport in via ABC system, encoded by EBI_27332-t26_1-p1.
- ATP [cytosol] + Calcium [cytosol] + H2O [cytosol] -> ADP [cytosol] + Calcium [extracellular space] + H+ [cytosol] + Phosphate [cytosol]. Calcium efflux  via ABC system (EC 3.6.3.8), encoded by EBI_23131-t26_1-p1.
- ATP [cytosol] + Ferrichrome C24H38FeN9O11 [extracellular space] + H2O [cytosol] -> ADP [cytosol] + Ferrichrome C24H38FeN9O11 [cytosol] + H+ [cytosol] + Phosphate [cytosol]. Ferrichrome transport via ABC system, encoded by EBI_22496-t26_1-p1.
- ATP [cytosol] + H2O [cytosol] + Sulfoacetate [extracellular space] -> ADP [cytosol] + H+ [cytosol] + Phosphate [cytosol] + Sulfoacetate [cytosol]. Sulfoacetate transport via ABC system, encoded by EBI_22496-t26_1-p1.
- ATP [cytosol] + Co2+ [extracellular space] + H2O [cytosol] -> ADP [cytosol] + Co2+ [cytosol] + H+ [cytosol] + Phosphate [cytosol]. Cobalt transport via ABC system, encoded by EBI_26595-t26_1-p1 or EBI_27106-t26_1-p1.
- ATP [cytosol] + H2O [cytosol] + Zinc [extracellular space] -> ADP [cytosol] + H+ [cytosol] + Phosphate [cytosol] + Zinc [cytosol]. Zinc transport via ABC system (EC 3.6.3.5), encoded by EBI_26595-t26_1-p1.
- ATP [cytosol] + 2 Citrate [extracellular space] + Iron (Fe3+) [extracellular space] + H2O [cytosol] -> ADP [cytosol] + 2 Citrate [cytosol] + Iron (Fe3+) [cytosol] + H+ [cytosol] + Phosphate [cytosol]. Iron  III  dicitrate transport via ABC system, encoded by EBI_23543-t26_1-p1 or EBI_27106-t26_1-p1.
- ATP [cytosol] + L-Glutamine [extracellular space] + H2O [cytosol] -> ADP [cytosol] + L-Glutamine [cytosol] + H+ [cytosol] + Phosphate [cytosol]. L-glutamine transport via ABC system (EC 3.6.3.21), encoded by EBI_27106-t26_1-p1.
- ATP [cytosol] + H2O [cytosol] + Taurine C2H7NO3S [extracellular space] -> ADP [cytosol] + H+ [cytosol] + Phosphate [cytosol] + Taurine C2H7NO3S [cytosol]. Taurine transport via ABC system (EC 3.6.3.36), encoded by EBI_22496-t26_1-p1 or EBI_24722-t26_1-p1.
- ATP [cytosol] + Beta-1,3/1,4-glucan (Barley, n=4, Glc beta1->3,4 Glc) [extracellular space] + H2O [cytosol] -> ADP [cytosol] + Beta-1,3/1,4-glucan (Barley, n=4, Glc beta1->3,4 Glc) [cytosol] + H+ [cytosol] + Phosphate [cytosol]. Glucan transport via ATP transporter, encoded by EBI_26864-t26_1-p1.
- Ferredoxin (reduced form 4:2) [cytosol] + 3 H+ [cytosol] + Nicotinamide adenine dinucleotide [cytosol] -> Ferredoxin (oxidized form 4:2) [cytosol] + 2 H+ [extracellular space] + Nicotinamide adenine dinucleotide - reduced [cytosol]. Ferredoxin:NAD oxidoreductase ( 2 protons traslocation), encoded by EBI_24063-t26_1-p1.
- ATP [cytosol] + Ferroxamine C25H46FeN6O8 [extracellular space] + H2O [cytosol] -> ADP [cytosol] + Ferroxamine C25H46FeN6O8 [cytosol] + H+ [cytosol] + Phosphate [cytosol]. Ferroxamine transport via ABC system, encoded by EBI_22496-t26_1-p1.
- ATP [cytosol] + H2O [cytosol] + MOPS [extracellular space] -> ADP [cytosol] + H+ [cytosol] + MOPS [cytosol] + Phosphate [cytosol]. MOPS transport via ABC system, encoded by EBI_22496-t26_1-p1.
- ATP [cytosol] + Fe2+ [extracellular space] + H2O [cytosol] -> ADP [cytosol] + Fe2+ [cytosol] + H+ [cytosol] + Phosphate [cytosol]. Iron (II) transport via ABC system, encoded by (EBI_26170-t26_1-p1 and EBI_27106-t26_1-p1) or EBI_21798-t26_1-p1.
- ATP [cytosol] + L-Glutamate [extracellular space] + H2O [cytosol] -> ADP [cytosol] + L-Glutamate [cytosol] + H+ [cytosol] + Phosphate [cytosol]. L-glutamate transport via ABC system (EC 3.6.3.21), encoded by EBI_27332-t26_1-p1.
- ATP [cytosol] + Glycine betaine [extracellular space] + H2O [cytosol] -> ADP [cytosol] + Glycine betaine [cytosol] + H+ [cytosol] + Phosphate [cytosol]. Glycine betaine transport via ABC system, encoded by EBI_27332-t26_1-p1.
- ATP [cytosol] + Glycerol 3-phosphate [extracellular space] + H2O [cytosol] -> ADP [cytosol] + Glycerol 3-phosphate [cytosol] + H+ [cytosol] + Phosphate [cytosol]. Sn-Glycerol 3-phosphate transport via ABC system (EC 3.6.3.20), encoded by EBI_24298-t26_1-p1.
- ATP [cytosol] + H2O [cytosol] + Magnesium [extracellular space] -> ADP [cytosol] + H+ [cytosol] + Magnesium [cytosol] + Phosphate [cytosol]. Magnesium transport via ABC system (EC 3.6.3.2), encoded by EBI_21689-t26_1-p1.
- ATP [cytosol] + H2O [cytosol] + Manganese [extracellular space] -> ADP [cytosol] + H+ [cytosol] + Manganese [cytosol] + Phosphate [cytosol]. Manganese transport via ABC system (EC 3.6.3.35), encoded by EBI_26595-t26_1-p1.
- ATP [cytosol] + Butanesulfonate [extracellular space] + H2O [cytosol] -> ADP [cytosol] + Butanesulfonate [cytosol] + H+ [cytosol] + Phosphate [cytosol]. Butanesulfonate transport via ABC system, encoded by EBI_22496-t26_1-p1.
- ATP [cytosol] + H2O [cytosol] + Isethionate [extracellular space] -> ADP [cytosol] + H+ [cytosol] + Isethionate [cytosol] + Phosphate [cytosol]. Isethionate transport via ABC system, encoded by EBI_22496-t26_1-p1.
- ATP [cytosol] + Choline sulfate [extracellular space] + H2O [cytosol] -> ADP [cytosol] + Choline sulfate [cytosol] + H+ [cytosol] + Phosphate [cytosol]. Choline sulfate transport in via ABC system, no gene assigned.
- H+ [extracellular space] + L-Phenylalanine [extracellular space] -> H+ [cytosol] + L-Phenylalanine [cytosol]. L phenylalanine reversible transport via proton symport, no gene assigned.
- ATP [cytosol] + H2O [cytosol] + Sulfate [extracellular space] -> ADP [cytosol] + H+ [cytosol] + Phosphate [cytosol] + Sulfate [cytosol]. Sulfate transport via ABC system (EC 3.6.3.25), no gene assigned.
- ATP [cytosol] + H2O [cytosol] + Nickel [extracellular space] -> ADP [cytosol] + H+ [cytosol] + Nickel [cytosol] + Phosphate [cytosol]. Nickel transport via ABC system (EC 3.6.3.24), no gene assigned.
- ATP [cytosol] + H2O [cytosol] + Thiamin [extracellular space] -> ADP [cytosol] + H+ [cytosol] + Phosphate [cytosol] + Thiamin [cytosol]. Thiamine transport via ABC system, no gene assigned.
- ATP [cytosol] + L-Carnitine [extracellular space] + H2O [cytosol] -> ADP [cytosol] + L-Carnitine [cytosol] + H+ [cytosol] + Phosphate [cytosol]. L-carnitine transport via ABC system, no gene assigned.
- H+ [extracellular space] + L-Lactate [cytosol] -> H+ [cytosol] + L-Lactate [extracellular space]. L LACt3, no gene assigned.
- H+ [extracellular space] + L-Tyrosine [extracellular space] -> H+ [cytosol] + L-Tyrosine [cytosol]. L tyrosine reversible transport via proton symport, no gene assigned.
- ATP [cytosol] + H2O [cytosol] + L-Proline [extracellular space] -> ADP [cytosol] + H+ [cytosol] + Phosphate [cytosol] + L-Proline [cytosol]. L-proline transport via ABC system, no gene assigned.
- ATP [cytosol] + H2O [cytosol] + Molybdate [extracellular space] -> ADP [cytosol] + H+ [cytosol] + Molybdate [cytosol] + Phosphate [cytosol]. Molybdate transport via ABC system (EC 3.6.3.29), no gene assigned.
- ADP [cytosol] + 3 H+ [extracellular space] + Phosphate [cytosol] -> ATP [cytosol] + H2O [cytosol] + 2 H+ [cytosol]. ATP synthase three protons for one ATP, no gene assigned.
- ATP [cytosol] + H2O [cytosol] + Protoheme C34H30FeN4O4 [extracellular space] -> ADP [cytosol] + H+ [cytosol] + Protoheme C34H30FeN4O4 [cytosol] + Phosphate [cytosol]. Heme transport via ABC system (EC 3.6.3.41), no gene assigned.
- H+ [extracellular space] + L-Leucine [extracellular space] -> H+ [cytosol] + L-Leucine [cytosol]. L leucine reversible transport via proton symport, no gene assigned.
- H+ [extracellular space] + L-Valine [extracellular space] -> H+ [cytosol] + L-Valine [cytosol]. L valine reversible transport via proton symport, no gene assigned.
- ATP [cytosol] + L-Cysteine [extracellular space] + H2O [cytosol] -> ADP [cytosol] + L-Cysteine [cytosol] + H+ [cytosol] + Phosphate [cytosol]. L-cysteine transport via ABC system (EC 3.6.3.21), no gene assigned.
- ATP [cytosol] + H2O [cytosol] + Thiosulfate [extracellular space] -> ADP [cytosol] + H+ [cytosol] + Phosphate [cytosol] + Thiosulfate [cytosol]. Thiosulfate transport via ABC system (EC 3.6.3.25), no gene assigned.
- ATP [cytosol] + Choline [extracellular space] + H2O [cytosol] -> ADP [cytosol] + Choline [cytosol] + H+ [cytosol] + Phosphate [cytosol]. Choline transport via ABC system, no gene assigned.
- ATP [cytosol] + H2O [cytosol] + L-Histidine [extracellular space] -> ADP [cytosol] + H+ [cytosol] + L-Histidine [cytosol] + Phosphate [cytosol]. L-histidine transport via ABC system (EC 3.6.3.21), no gene assigned.
- ATP [cytosol] + Crotonobetaine [extracellular space] + H2O [cytosol] -> ADP [cytosol] + Crotonobetaine [cytosol] + H+ [cytosol] + Phosphate [cytosol]. Crotonobetaine transport in via ABC system, no gene assigned.
- H2O [cytosol] + Diphosphate [cytosol] -> H+ [extracellular space] + 2 Phosphate [cytosol]. Pyrophosphate energized proton pump (EC 3.6.1.1), no gene assigned.
- L-Aspartate [extracellular space] + H+ [extracellular space] -> L-Aspartate [cytosol] + H+ [cytosol]. L aspartate reversible transport via proton symport, no gene assigned.
- H+ [extracellular space] + L-Isoleucine [extracellular space] -> H+ [cytosol] + L-Isoleucine [cytosol]. L isoleucine reversible transport via proton symport, no gene assigned.
- ATP [cytosol] + H2O [cytosol] + Putrescine [extracellular space] -> ADP [cytosol] + H+ [cytosol] + Phosphate [cytosol] + Putrescine [cytosol]. Putrescine transport via ABC system (EC 3.6.3.31), no gene assigned.
- L-Glutamate [extracellular space] + H+ [extracellular space] -> L-Glutamate [cytosol] + H+ [cytosol]. L glutamate transport via proton symport  reversible, no gene assigned.
- 4-Amino-4-deoxy-L-arabinose modified core oligosaccharide lipid A [extracellular space] + ATP [cytosol] + H2O [cytosol] -> 4-Amino-4-deoxy-L-arabinose modified core oligosaccharide lipid A [cytosol] + ADP [cytosol] + H+ [cytosol] + Phosphate [cytosol]. Arabinose modified core oligosaccharide lipid A transport via ABC system (periplasm to extracellular), encoded by EBI_22678-t26_1-p1 or EBI_22697-t26_1-p1.
- ATP [cytosol] + Coenzyme A [cytosol] + Decanoate (n-C10:0) [extracellular space] + H+ [extracellular space] -> AMP [cytosol] + Decanoyl-CoA (n-C10:0CoA) [cytosol] + H+ [cytosol] + Diphosphate [cytosol]. Fatty-acid-CoA ligase (decanoate transport via vectoral Co-A coupling), encoded by EBI_26133-t26_1-p1 or EBI_26649-t26_1-p1.
- ATP [cytosol] + Coenzyme A [cytosol] + H+ [extracellular space] + Hexadecenoate (n-C16:1) [extracellular space] -> AMP [cytosol] + H+ [cytosol] + Hexadecenoyl-CoA (n-C16:1CoA) [cytosol] + Diphosphate [cytosol]. Fatty-acid-CoA ligase (hexadecenoate transport via vectoral Co-A coupling), encoded by EBI_26133-t26_1-p1.
- ATP [cytosol] + Coenzyme A [cytosol] + H+ [extracellular space] + Octadecanoate (n-C18:0) [extracellular space] -> AMP [cytosol] + H+ [cytosol] + Diphosphate [cytosol] + Stearoyl-CoA (n-C18:0CoA) [cytosol]. Fatty-acid-CoA ligase (octadecanoate transport via vectoral Co-A coupling), encoded by EBI_26133-t26_1-p1.
- ATP [cytosol] + Coprogen [extracellular space] + H2O [cytosol] -> ADP [cytosol] + Coprogen [cytosol] + H+ [cytosol] + Phosphate [cytosol]. Coprogen transport via ABC system (periplasm), encoded by EBI_23705-t26_1-p1 or EBI_25088-t26_1-p1.
- ATP [cytosol] + D-Carnitine [extracellular space] + H2O [cytosol] -> ADP [cytosol] + D-Carnitine [cytosol] + H+ [cytosol] + Phosphate [cytosol]. D-carnitine transport via ABC system (periplasm), encoded by EBI_27332-t26_1-p1.
- ATP [cytosol] + Fe(III)hydroxamate [extracellular space] + H2O [cytosol] -> ADP [cytosol] + Fe(III)hydroxamate [cytosol] + H+ [cytosol] + Phosphate [cytosol]. Ferric-dicitrate transport via ABC system (periplasm), encoded by EBI_23705-t26_1-p1 or EBI_25088-t26_1-p1.
- ATP [cytosol] + H2O [cytosol] + Isethionic acid [extracellular space] -> ADP [cytosol] + H+ [cytosol] + Isethionic acid [cytosol] + Phosphate [cytosol]. Isethionate transport via ABC system (periplasm), encoded by EBI_22182-t26_1-p1 or EBI_23543-t26_1-p1 or EBI_24721-t26_1-p1 or EBI_24722-t26_1-p1 or EBI_27294-t26_1-p1 or EBI_27332-t26_1-p1.
- Aerobactin [extracellular space] + ATP [cytosol] + H2O [cytosol] -> ADP [cytosol] + Aerobactin [cytosol] + H+ [cytosol] + Phosphate [cytosol]. Aerobactin transport via ABC system (periplasm), encoded by EBI_23705-t26_1-p1 or EBI_25088-t26_1-p1.
- ATP [cytosol] + H2O [cytosol] + Heptosyl-glucosyl-heptosyl-heptosyl-kdo2-lipidA [cytosol] -> ADP [cytosol] + H+ [cytosol] + Heptosyl-glucosyl-heptosyl-heptosyl-kdo2-lipidA [extracellular space] + Phosphate [cytosol]. Geobacter metallireucens modelified lipid A transport via ABC system (periplasm), encoded by EBI_25274-t26_1-p1.
- ATP [cytosol] + H2O [cytosol] + Heptosyl-glucosyl-heptosyl-heptosyl-kdo2-lipidA (glucosediamine) [cytosol] -> ADP [cytosol] + H+ [cytosol] + Heptosyl-glucosyl-heptosyl-heptosyl-kdo2-lipidA (glucosediamine) [extracellular space] + Phosphate [cytosol]. Geobacter metallireucens modelified lipid A transport via ABC system (periplasm), encoded by EBI_25274-t26_1-p1.
- ATP [cytosol] + H2O [cytosol] + Tungstate [extracellular space] -> ADP [cytosol] + H+ [cytosol] + Phosphate [cytosol] + Tungstate [cytosol]. Tungstate transport via ABC system (periplasm), encoded by EBI_23738-t26_1-p1 or EBI_23996-t26_1-p1 or EBI_26595-t26_1-p1.
- ATP [cytosol] + Ferrichrome [extracellular space] + H2O [cytosol] -> ADP [cytosol] + Ferrichrome [cytosol] + H+ [cytosol] + Phosphate [cytosol]. Ferrichrome transport via ABC system (periplasm), encoded by EBI_23705-t26_1-p1 or EBI_25088-t26_1-p1.
- ATP [cytosol] + H2O [cytosol] + Phosphatidylglycerol (ditetradec-7-enoyl, n-C14:1) [cytosol] -> ADP [cytosol] + H+ [cytosol] + Phosphatidylglycerol (ditetradec-7-enoyl, n-C14:1) [extracellular space] + Phosphate [cytosol]. Phosphatidylglycerol transport via ABC system (n-C14:1, periplasm), encoded by EBI_22828-t26_1-p1 or EBI_25274-t26_1-p1.
- ATP [cytosol] + H2O [cytosol] + Phosphatidylglycerol (dioctadecanoyl, n-C18:0) [cytosol] -> ADP [cytosol] + H+ [cytosol] + Phosphatidylglycerol (dioctadecanoyl, n-C18:0) [extracellular space] + Phosphate [cytosol]. Phosphatidylglycerol transport via ABC system (n-C18:0, periplasm), encoded by EBI_22828-t26_1-p1 or EBI_25274-t26_1-p1.
- ATP [cytosol] + Cu+ [cytosol] + H2O [cytosol] -> ADP [cytosol] + Cu+ [extracellular space] + H+ [cytosol] + Phosphate [cytosol]. Copper (Cu +1) ABC transporter (periplasm), encoded by EBI_26064-t26_1-p1 or EBI_26069-t26_1-p1.
- ATP [cytosol] + H2O [cytosol] + Phosphatidylglycerophosphate (ditetradecanoyl, n-C14:0) [cytosol] -> ADP [cytosol] + H+ [cytosol] + Phosphatidylglycerophosphate (ditetradecanoyl, n-C14:0) [extracellular space] + Phosphate [cytosol]. Phosphatidylglycerophosphate transport via ABC system (n-C14:0, periplasm), encoded by EBI_22828-t26_1-p1 or EBI_25274-t26_1-p1.
- ATP [cytosol] + Generic ferrioxamine-Fe-III [extracellular space] + H2O [cytosol] -> ADP [cytosol] + Generic ferrioxamine-Fe-III [cytosol] + H+ [cytosol] + Phosphate [cytosol]. Ferroxamine transport via ABC system (periplasm), encoded by EBI_23705-t26_1-p1 or EBI_25088-t26_1-p1.
- Menaquinol 8 [cytosol] -> Hydrogen [extracellular space] + Menaquinone 8 [cytosol]. Hydrogenase (menaquinole, no proton translocation) (periplasm), encoded by EBI_23734-t26_1-p1.
- ATP [cytosol] + (enterobacterial common antigen)x4 core oligosaccharide lipid A [extracellular space] + H2O [cytosol] -> ADP [cytosol] + (enterobacterial common antigen)x4 core oligosaccharide lipid A [cytosol] + H+ [cytosol] + Phosphate [cytosol]. Enterobacterial common antigen (x4) core oligosaccharide lipid A transport via ABC system (periplasm to extracellular), encoded by EBI_22678-t26_1-p1 or EBI_22697-t26_1-p1.
- ATP [cytosol] + Ethanesulfonate [extracellular space] + H2O [cytosol] -> ADP [cytosol] + Ethanesulfonate [cytosol] + H+ [cytosol] + Phosphate [cytosol]. Ethanesulfonate transport via ABC system (periplasm), encoded by EBI_23543-t26_1-p1 or EBI_24721-t26_1-p1 or EBI_24722-t26_1-p1 or EBI_27332-t26_1-p1.
- ATP [cytosol] + H2O [cytosol] + Pentanesulfonate [extracellular space] -> ADP [cytosol] + H+ [cytosol] + Pentanesulfonate [cytosol] + Phosphate [cytosol]. Pentso3abcpp, encoded by EBI_24722-t26_1-p1.
- ATP [cytosol] + Coenzyme A [cytosol] + Dodecanoate (n-C12:0) [extracellular space] + H+ [extracellular space] -> AMP [cytosol] + Dodecanoyl-CoA (n-C12:0CoA) [cytosol] + H+ [cytosol] + Diphosphate [cytosol]. Fatty-acid-CoA ligase (dodecanoate transport via vectoral Co-A coupling), encoded by EBI_26133-t26_1-p1 or EBI_26649-t26_1-p1.
- ATP [cytosol] + H2O [cytosol] + 1,2-ditetradec-7-enoyl-sn-glycerol 3-phosphate [cytosol] -> ADP [cytosol] + H+ [cytosol] + 1,2-ditetradec-7-enoyl-sn-glycerol 3-phosphate [extracellular space] + Phosphate [cytosol]. Phosphatidate transport via ABC system (n-C14:1, periplasm), encoded by EBI_22828-t26_1-p1 or EBI_25274-t26_1-p1.
- ATP [cytosol] + Coenzyme A [cytosol] + H+ [extracellular space] + Octanoate (n-C8:0) [extracellular space] -> AMP [cytosol] + H+ [cytosol] + Octanoyl-CoA (n-C8:0CoA) [cytosol] + Diphosphate [cytosol]. Fatty-acid-CoA ligase (octanoate transport via vectoral Co-A coupling), encoded by EBI_26133-t26_1-p1 or EBI_26649-t26_1-p1.
- ATP [cytosol] + Enterochelin [cytosol] + H2O [cytosol] -> ADP [cytosol] + Enterochelin [extracellular space] + H+ [cytosol] + Phosphate [cytosol]. Enterochelin transport2 via ABC system periplasm, encoded by EBI_22496-t26_1-p1 or EBI_27106-t26_1-p1.
- ATP [cytosol] + H2O [cytosol] + 1,2-ditetradecanoyl-sn-glycerol 3-phosphate [cytosol] -> ADP [cytosol] + H+ [cytosol] + 1,2-ditetradecanoyl-sn-glycerol 3-phosphate [extracellular space] + Phosphate [cytosol]. Phosphatidate transport via ABC system (n-C14:0, periplasm), encoded by EBI_22828-t26_1-p1 or EBI_25274-t26_1-p1.
- ATP [cytosol] + Butanesulfonate [extracellular space] + H2O [cytosol] -> ADP [cytosol] + Butanesulfonate [cytosol] + H+ [cytosol] + Phosphate [cytosol]. Butanesulfonate transport via ABC system (periplasm), encoded by EBI_22182-t26_1-p1 or EBI_23543-t26_1-p1 or EBI_24721-t26_1-p1 or EBI_24722-t26_1-p1 or EBI_27294-t26_1-p1 or EBI_27332-t26_1-p1.
- ATP [cytosol] + H2O [cytosol] + 1,2-dihexadecanoyl-sn-glycerol 3-phosphate [cytosol] -> ADP [cytosol] + H+ [cytosol] + 1,2-dihexadecanoyl-sn-glycerol 3-phosphate [extracellular space] + Phosphate [cytosol]. Phosphatidate transport via ABC system (n-C16:0, periplasm), encoded by EBI_22828-t26_1-p1 or EBI_25274-t26_1-p1.
- ATP [cytosol] + Fe(III)dicitrate [extracellular space] + H2O [cytosol] -> ADP [cytosol] + 2 Citrate [cytosol] + Iron (Fe3+) [cytosol] + H+ [cytosol] + Phosphate [cytosol]. Iron transport from ferric-dicitrate via ABC system (periplasm), encoded by EBI_22496-t26_1-p1 or EBI_25088-t26_1-p1.
- ATP [cytosol] + H2O [cytosol] + Phosphatidylethanolamine (ditetradecanoyl, n-C14:0) [cytosol] -> ADP [cytosol] + H+ [cytosol] + Phosphatidylethanolamine (ditetradecanoyl, n-C14:0) [extracellular space] + Phosphate [cytosol]. Phosphatidylethanolamine transport via ABC system (n-C14:0, periplasm), encoded by EBI_22828-t26_1-p1 or EBI_25274-t26_1-p1.
- 2 H+ [extracellular space] + Nitrite [extracellular space] + 3 Ubiquinol-8 [cytosol] -> 2 H2O [extracellular space] + Ammonium [extracellular space] + 3 Ubiquinone-8 [cytosol]. Nitrite Reductase (Ubiquinole-8, periplasm), encoded by EBI_25085-t26_1-p1.
- ATP [cytosol] + H2O [cytosol] + Phosphatidylethanolamine (dihexadecanoyl, n-C16:0) [cytosol] -> ADP [cytosol] + H+ [cytosol] + Phosphatidylethanolamine (dihexadecanoyl, n-C16:0) [extracellular space] + Phosphate [cytosol]. Phosphatidylethanolamine transport via ABC system (n-C16:0, periplasm), encoded by EBI_22828-t26_1-p1 or EBI_25274-t26_1-p1 or EBI_26170-t26_1-p1.
- ATP [cytosol] + H2O [cytosol] + Phosphatidylethanolamine (dihexadec-9enoyl, n-C16:1) [cytosol] -> ADP [cytosol] + H+ [cytosol] + Phosphatidylethanolamine (dihexadec-9enoyl, n-C16:1) [extracellular space] + Phosphate [cytosol]. Phosphatidylethanolamine transport via ABC system (n-C16:1, periplasm), encoded by EBI_22828-t26_1-p1 or EBI_25274-t26_1-p1 or EBI_26170-t26_1-p1.
- 2 H+ [extracellular space] + 3 Menaquinol 8 [cytosol] + Nitrite [extracellular space] -> 2 H2O [extracellular space] + 3 Menaquinone 8 [cytosol] + Ammonium [extracellular space]. Nitrite Reductase (Menaquinole-8, periplasm), encoded by EBI_25085-t26_1-p1.
- ATP [cytosol] + H2O [cytosol] + Phosphatidylglycerol (dihexadecanoyl, n-C16:0) [cytosol] -> ADP [cytosol] + H+ [cytosol] + Phosphatidylglycerol (dihexadecanoyl, n-C16:0) [extracellular space] + Phosphate [cytosol]. Phosphatidylglycerol transport via ABC system (n-C16:0, periplasm), encoded by EBI_22828-t26_1-p1 or EBI_25274-t26_1-p1.
- ATP [cytosol] + H2O [cytosol] + (O16 antigen)x4 core oligosaccharide lipid A [extracellular space] -> ADP [cytosol] + H+ [cytosol] + (O16 antigen)x4 core oligosaccharide lipid A [cytosol] + Phosphate [cytosol]. O16 antigen (x4) core oligosaccharide lipid A transport via ABC system (periplasm to extracellular), encoded by EBI_22678-t26_1-p1 or EBI_22697-t26_1-p1.
- ATP [cytosol] + H2O [cytosol] + Phosphatidylglycerol (didodecanoyl, n-C12:0) [cytosol] -> ADP [cytosol] + H+ [cytosol] + Phosphatidylglycerol (didodecanoyl, n-C12:0) [extracellular space] + Phosphate [cytosol]. Phosphatidylglycerol transport via ABC system (n-C12:0, periplasm), encoded by EBI_22828-t26_1-p1 or EBI_25274-t26_1-p1.
- Chitobiose [extracellular space] + Phosphoenolpyruvate [cytosol] -> Chitobiose-6-phosphate [cytosol] + Pyruvate [cytosol]. Chitobiose transport via PTS, encoded by EBI_22908-t26_1-p1.
- ATP [cytosol] + H2O [cytosol] + Phosphatidylglycerophosphate (didodecanoyl, n-C12:0) [cytosol] -> ADP [cytosol] + H+ [cytosol] + Phosphatidylglycerophosphate (didodecanoyl, n-C12:0) [extracellular space] + Phosphate [cytosol]. Phosphatidylglycerophosphate transport via ABC system (n-C12:0, periplasm), encoded by EBI_22828-t26_1-p1 or EBI_25274-t26_1-p1 or EBI_26170-t26_1-p1.
- ATP [cytosol] + H2O [cytosol] + Phosphatidylglycerol (ditetradecanoyl, n-C14:0) [cytosol] -> ADP [cytosol] + H+ [cytosol] + Phosphatidylglycerol (ditetradecanoyl, n-C14:0) [extracellular space] + Phosphate [cytosol]. Phosphatidylglycerol transport via ABC system (n-C14:0, periplasm), encoded by EBI_22828-t26_1-p1 or EBI_25274-t26_1-p1.
- ATP [cytosol] + H2O [cytosol] + Phosphatidylglycerophosphate (ditetradec-7-enoyl, n-C14:1) [cytosol] -> ADP [cytosol] + H+ [cytosol] + Phosphatidylglycerophosphate (ditetradec-7-enoyl, n-C14:1) [extracellular space] + Phosphate [cytosol]. Phosphatidylglycerophosphate transport via ABC system (n-C14:1, periplasm), encoded by EBI_22828-t26_1-p1 or EBI_25274-t26_1-p1.
- ATP [cytosol] + H2O [cytosol] + Phosphatidylglycerol (dioctadec-11-enoyl, n-C18:1) [cytosol] -> ADP [cytosol] + H+ [cytosol] + Phosphatidylglycerol (dioctadec-11-enoyl, n-C18:1) [extracellular space] + Phosphate [cytosol]. Phosphatidylglycerol transport via ABC system (n-C18:1, periplasm), encoded by EBI_22828-t26_1-p1 or EBI_25274-t26_1-p1.
- ATP [cytosol] + H2O [cytosol] + Sulfoacetate [extracellular space] -> ADP [cytosol] + H+ [cytosol] + Phosphate [cytosol] + Sulfoacetate [cytosol]. Sulfoacetate transport via ABC system (periplasm), encoded by EBI_23543-t26_1-p1 or EBI_24721-t26_1-p1 or EBI_27332-t26_1-p1.
- ATP [cytosol] + H2O [cytosol] + Phosphatidylglycerophosphate (dihexadec-9-enoyl, n-C16:1) [cytosol] -> ADP [cytosol] + H+ [cytosol] + Phosphatidylglycerophosphate (dihexadec-9-enoyl, n-C16:1) [extracellular space] + Phosphate [cytosol]. Phosphatidylglycerophosphate transport via ABC system (n-C16:1, periplasm), encoded by EBI_22828-t26_1-p1 or EBI_25274-t26_1-p1 or EBI_26170-t26_1-p1.
- ATP [cytosol] + H2O [cytosol] + Phosphatidylglycerophosphate (dioctadecanoyl, n-C18:0) [cytosol] -> ADP [cytosol] + H+ [cytosol] + Phosphatidylglycerophosphate (dioctadecanoyl, n-C18:0) [extracellular space] + Phosphate [cytosol]. Phosphatidylglycerophosphate transport via ABC system (n-C18:0, periplasm), encoded by EBI_22828-t26_1-p1 or EBI_25274-t26_1-p1 or EBI_26170-t26_1-p1.
- ATP [cytosol] + Core oligosaccharide lipid A diphosphate [extracellular space] + H2O [cytosol] -> ADP [cytosol] + Core oligosaccharide lipid A diphosphate [cytosol] + H+ [cytosol] + Phosphate [cytosol]. Core oligosaccharide lipid A diphosphate transport via ABC system (periplasm to extracellular), encoded by EBI_22678-t26_1-p1 or EBI_22697-t26_1-p1.
- ATP [cytosol] + Phosphoethanolamine KDO(2)-lipid (A) [extracellular space] + H2O [cytosol] -> ADP [cytosol] + Phosphoethanolamine KDO(2)-lipid (A) [cytosol] + H+ [cytosol] + Phosphate [cytosol]. Phosphoethanolamine lipid A transport via ABC system (periplasm to extracellular), encoded by EBI_22678-t26_1-p1 or EBI_22697-t26_1-p1.
- ATP [cytosol] + H2O [cytosol] + 1,2-dihexadec-9-enoyl-sn-glycerol 3-phosphate [cytosol] -> ADP [cytosol] + H+ [cytosol] + 1,2-dihexadec-9-enoyl-sn-glycerol 3-phosphate [extracellular space] + Phosphate [cytosol]. Phosphatidate transport via ABC system (n-C16:1, periplasm), encoded by EBI_22828-t26_1-p1 or EBI_25274-t26_1-p1.
- ATP [cytosol] + H2O [cytosol] + 1,2-didodecanoyl-sn-glycerol 3-phosphate [cytosol] -> ADP [cytosol] + H+ [cytosol] + 1,2-didodecanoyl-sn-glycerol 3-phosphate [extracellular space] + Phosphate [cytosol]. Phosphatidate transport via ABC system (n-C12:0, periplasm), encoded by EBI_22828-t26_1-p1 or EBI_25274-t26_1-p1.
- ATP [cytosol] + H2O [cytosol] + 1,2-dioctadecanoyl-sn-glycerol 3-phosphate [cytosol] -> ADP [cytosol] + H+ [cytosol] + 1,2-dioctadecanoyl-sn-glycerol 3-phosphate [extracellular space] + Phosphate [cytosol]. Phosphatidate transport via ABC system (n-C18:0, periplasm), encoded by EBI_22828-t26_1-p1 or EBI_25274-t26_1-p1.
- ATP [cytosol] + H2O [cytosol] + 1,2-dioctadec-11-enoyl-sn-glycerol 3-phosphate [cytosol] -> ADP [cytosol] + H+ [cytosol] + 1,2-dioctadec-11-enoyl-sn-glycerol 3-phosphate [extracellular space] + Phosphate [cytosol]. Phosphatidate transport via ABC system (n-C18:1, periplasm), encoded by EBI_22828-t26_1-p1 or EBI_25274-t26_1-p1.
- ATP [cytosol] + Coenzyme A [cytosol] + H+ [extracellular space] + Tetradecanoate (n-C14:0) [extracellular space] -> AMP [cytosol] + H+ [cytosol] + Diphosphate [cytosol] + Tetradecanoyl-CoA (n-C14:0CoA) [cytosol]. Fatty-acid-CoA ligase (tetradecanoate transport via vectoral Co-A coupling), encoded by EBI_26133-t26_1-p1 or EBI_26649-t26_1-p1.
- ATP [cytosol] + Coenzyme A [cytosol] + H+ [extracellular space] + Tetradecenoate (n-C14:1) [extracellular space] -> AMP [cytosol] + H+ [cytosol] + Diphosphate [cytosol] + Tetradecenoyl-CoA (n-C14:1CoA) [cytosol]. Fatty-acid-CoA ligase (tetradecenoate transport via vectoral Co-A coupling), encoded by EBI_26133-t26_1-p1.
- ATP [cytosol] + H2O [cytosol] + Phosphatidylethanolamine (ditetradec-7-enoyl, n-C14:1) [cytosol] -> ADP [cytosol] + H+ [cytosol] + Phosphatidylethanolamine (ditetradec-7-enoyl, n-C14:1) [extracellular space] + Phosphate [cytosol]. Phosphatidylethanolamine transport via ABC system (n-C14:1, periplasm), encoded by EBI_22828-t26_1-p1 or EBI_25274-t26_1-p1.
- ATP [cytosol] + Coenzyme A [cytosol] + H+ [extracellular space] + Hexadecanoate (n-C16:0) [extracellular space] -> AMP [cytosol] + H+ [cytosol] + Palmitoyl-CoA (n-C16:0CoA) [cytosol] + Diphosphate [cytosol]. Fatty-acid-CoA ligase (hexadecanoate transport via vectoral Co-A coupling), encoded by EBI_26133-t26_1-p1 or EBI_26649-t26_1-p1.
- ATP [cytosol] + Coenzyme A [cytosol] + H+ [extracellular space] + Octadecenoate (n-C18:1) [extracellular space] -> AMP [cytosol] + H+ [cytosol] + Octadecenoyl-CoA (n-C18:1CoA) [cytosol] + Diphosphate [cytosol]. Fatty-acid-CoA ligase (octadecenoate transport via vectoral Co-A coupling), encoded by EBI_26133-t26_1-p1.
- ATP [cytosol] + H2O [cytosol] + Phosphatidylglycerol (dihexadec-9-enoyl, n-C16:1) [cytosol] -> ADP [cytosol] + H+ [cytosol] + Phosphatidylglycerol (dihexadec-9-enoyl, n-C16:1) [extracellular space] + Phosphate [cytosol]. Phosphatidylglycerol transport via ABC system (n-C16:1, periplasm), encoded by EBI_22828-t26_1-p1 or EBI_25274-t26_1-p1.
- ATP [cytosol] + Coenzyme A [cytosol] + H+ [extracellular space] + Hexanoate (n-C6:0) [extracellular space] -> AMP [cytosol] + H+ [cytosol] + Hexanoyl-CoA (n-C6:0CoA) [cytosol] + Diphosphate [cytosol]. Fatty-acid-CoA ligase (hexanoate transport via vectoral Co-A coupling), encoded by EBI_26133-t26_1-p1 or EBI_26649-t26_1-p1.
- ATP [cytosol] + H2O [cytosol] + Phosphatidylethanolamine (didodecanoyl, n-C12:0) [cytosol] -> ADP [cytosol] + H+ [cytosol] + Phosphatidylethanolamine (didodecanoyl, n-C12:0) [extracellular space] + Phosphate [cytosol]. Phosphatidylethanolamine transport via ABC system (n-C12:0, periplasm), encoded by EBI_22828-t26_1-p1 or EBI_25274-t26_1-p1 or EBI_26170-t26_1-p1.
- ATP [cytosol] + H2O [cytosol] + Phosphatidylglycerophosphate (dihexadecanoyl, n-C16:0) [cytosol] -> ADP [cytosol] + H+ [cytosol] + Phosphatidylglycerophosphate (dihexadecanoyl, n-C16:0) [extracellular space] + Phosphate [cytosol]. Phosphatidylglycerophosphate transport via ABC system (n-C16:0, periplasm), encoded by EBI_22828-t26_1-p1 or EBI_25274-t26_1-p1 or EBI_26170-t26_1-p1.
- ATP [cytosol] + H2O [cytosol] + Phosphatidylethanolamine (dioctadecanoyl, n-C18:0) [cytosol] -> ADP [cytosol] + H+ [cytosol] + Phosphatidylethanolamine (dioctadecanoyl, n-C18:0) [extracellular space] + Phosphate [cytosol]. Phosphatidylethanolamine transport via ABC system (n-C18:0, periplasm), encoded by EBI_22828-t26_1-p1 or EBI_25274-t26_1-p1 or EBI_26170-t26_1-p1.
- ATP [cytosol] + H2O [cytosol] + Phosphatidylglycerophosphate (dioctadec-11-enoyl, n-C18:1) [cytosol] -> ADP [cytosol] + H+ [cytosol] + Phosphatidylglycerophosphate (dioctadec-11-enoyl, n-C18:1) [extracellular space] + Phosphate [cytosol]. Phosphatidylglycerophosphate transport via ABC system (n-C18:1, periplasm), encoded by EBI_22828-t26_1-p1 or EBI_25274-t26_1-p1 or EBI_26170-t26_1-p1.
- ATP [cytosol] + H2O [cytosol] + Phosphatidylethanolamine (dioctadec-11-enoyl, n-C18:1) [cytosol] -> ADP [cytosol] + H+ [cytosol] + Phosphatidylethanolamine (dioctadec-11-enoyl, n-C18:1) [extracellular space] + Phosphate [cytosol]. Phosphatidylethanolamine transport via ABC system (n-C18:1, periplasm), encoded by EBI_22828-t26_1-p1 or EBI_25274-t26_1-p1 or EBI_26170-t26_1-p1.
- protein [cytosol] -> protein [extracellular]. Protein_t, no gene assigned.
- Cys Gly [extracellular space] + H+ [extracellular space] -> Cys Gly [cytosol] + H+ [cytosol]. Cys Gly transport in via symport, no gene assigned.
- GMP [extracellular space] + H+ [extracellular space] -> GMP [cytosol] + H+ [cytosol]. GMP transport inout via proton symport, no gene assigned.
- R Acetoin [extracellular space] + ATP [cytosol] + H2O [cytosol] -> R Acetoin [cytosol] + ADP [cytosol] + H+ [cytosol] + Phosphate [cytosol]. Acetoin transport via ABC system, encoded by EBI_27106-t26_1-p1 and EBI_27332-t26_1-p1.
- R Acetoin [cytosol] + ATP [cytosol] + H2O [cytosol] -> R Acetoin [extracellular space] + ADP [cytosol] + H+ [cytosol] + Phosphate [cytosol]. Acetoin efflux  via ABC system, encoded by EBI_27106-t26_1-p1 and EBI_27332-t26_1-p1.
- ATP [cytosol] + H2O [cytosol] + KDO(2)-lipid (A) [extracellular space] -> ADP [cytosol] + H+ [cytosol] + KDO(2)-lipid (A) [cytosol] + Phosphate [cytosol]. Lipid A transport via ABC system (periplasm to extracellular), encoded by EBI_22678-t26_1-p1 or EBI_22697-t26_1-p1.
- ATP [cytosol] + H2O [cytosol] + KDO(2)-lipid (A) [cytosol] -> ADP [cytosol] + H+ [cytosol] + KDO(2)-lipid (A) [extracellular space] + Phosphate [cytosol]. Lipid A transport via ABC system (periplasm), encoded by EBI_22828-t26_1-p1 or EBI_25274-t26_1-p1.
- ATP [cytosol] + Core oligosaccharide lipid A [cytosol] + H2O [cytosol] -> ADP [cytosol] + Core oligosaccharide lipid A [extracellular space] + H+ [cytosol] + Phosphate [cytosol]. Core oligosaccharide lipid A transport via ABC system (periplasm), encoded by EBI_22828-t26_1-p1 or EBI_25274-t26_1-p1.
- ATP [cytosol] + Core oligosaccharide lipid A [extracellular space] + H2O [cytosol] -> ADP [cytosol] + Core oligosaccharide lipid A [cytosol] + H+ [cytosol] + Phosphate [cytosol]. Core oligosaccharide lipid A transport via ABC system (periplasm to extracellular), encoded by EBI_22678-t26_1-p1 or EBI_22697-t26_1-p1.
- ATP [cytosol] + H2O [cytosol] + Cold adapted KDO(2)-lipid (A) [cytosol] -> ADP [cytosol] + H+ [cytosol] + Cold adapted KDO(2)-lipid (A) [extracellular space] + Phosphate [cytosol]. Lipid (cold) A transport via ABC system (periplasm), encoded by EBI_22828-t26_1-p1 or EBI_25274-t26_1-p1.
- ATP [cytosol] + H2O [cytosol] + Cold adapted KDO(2)-lipid (A) [extracellular space] -> ADP [cytosol] + H+ [cytosol] + Cold adapted KDO(2)-lipid (A) [cytosol] + Phosphate [cytosol]. Cold lipid A transport via ABC system (periplasm to extracellular), encoded by EBI_22678-t26_1-p1 or EBI_22697-t26_1-p1.
- ATP [cytosol] + H2O [cytosol] + KDO(2)-lipid IV(A) [cytosol] -> ADP [cytosol] + H+ [cytosol] + KDO(2)-lipid IV(A) [extracellular space] + Phosphate [cytosol]. KDO(2)-lipid IV A transport via ABC system (periplasm), encoded by EBI_22828-t26_1-p1 or EBI_25274-t26_1-p1.
- ATP [cytosol] + H2O [cytosol] + KDO(2)-lipid IV(A) [extracellular space] -> ADP [cytosol] + H+ [cytosol] + KDO(2)-lipid IV(A) [cytosol] + Phosphate [cytosol]. KDO(2)-lipid IV A transport via ABC system (periplasm to extracellular), encoded by EBI_22678-t26_1-p1 or EBI_22697-t26_1-p1.

Genes: EBI_27106-t26_1-p1, EBI_27332-t26_1-p1, EBI_22496-t26_1-p1, EBI_26170-t26_1-p1, EBI_21689-t26_1-p1, EBI_26864-t26_1-p1, EBI_23131-t26_1-p1, EBI_26595-t26_1-p1, EBI_23543-t26_1-p1, EBI_24722-t26_1-p1, EBI_24063-t26_1-p1, EBI_21798-t26_1-p1, EBI_24298-t26_1-p1, EBI_22678-t26_1-p1, EBI_22697-t26_1-p1, EBI_26133-t26_1-p1, EBI_26649-t26_1-p1, EBI_22828-t26_1-p1, EBI_25274-t26_1-p1, EBI_23705-t26_1-p1, EBI_25088-t26_1-p1, EBI_22182-t26_1-p1, EBI_24721-t26_1-p1, EBI_27294-t26_1-p1, EBI_23738-t26_1-p1, EBI_23996-t26_1-p1, EBI_26064-t26_1-p1, EBI_26069-t26_1-p1, EBI_23734-t26_1-p1, EBI_25085-t26_1-p1, EBI_22908-t26_1-p1